One subsystem of iGC535_Chlorobenzene (abzuniga22/gem3), a genome-scale metabolic model of Nitrosomonas europaea: 46 reactions and 35 genes.

reaction | equation | compartment | EC | gene rule | PMID
5-hydroxybenzimidazole synthase | 5-amino-1-(5-phospho-D-ribosyl)imidazole → 5-hydroxybenzimidazole + Formate + Ammonium + Phosphate | cytosol | - | - | -
5-hydroxybenzimidazole methyltransferase | 5-hydroxybenzimidazole + 2 S-Adenosyl-L-methionine + Nicotinamide adenine dinucleotide phosphate - reduced → 2 S-Adenosyl-L-homocysteine + 5,6-Dimethylbenzimidazole + H+ + H2O + Nicotinamide adenine dinucleotide phosphate | cytosol | - | - | -
Nicotinate-nucleotide dimethylbenzimidazole phosphoribosyltransferase | 5,6-Dimethylbenzimidazole + Nicotinate D-ribonucleotide → N1-(5-Phospho-alpha-D-ribosyl)-5,6-dimethylbenzimidazole + H+ + Nicotinate | cytosol | 2.4.2.21 | - | -
5-amino-6-(5-phosphoribosylamino)uracil reductase | 5-Amino-6-(5'-phosphoribosylamino)uracil + H+ + Nicotinamide adenine dinucleotide phosphate - reduced → 5-Amino-6-(5'-phosphoribitylamino)uracil + Nicotinamide adenine dinucleotide phosphate | cytosol | 1.1.1.193 | ALW85_RS04145 | -
Precorrin-8X methylmutase | Cobalt-precorrin 8 ⇌ Cobyrinate | cytosol | 5.4.99.60 | - | -
Cob(II)yrinate a,c-diamide synthase (glutamine-hydrolysing) | 2 ATP + Cobyrinate + 2 L-Glutamine + H2O → 2 ADP + Cob(II)yrinate a,c diamide + 2 L-Glutamate + H+ + Diphosphate | cytosol | - | - | -
Cob(II)yrinic acid a,c-diamide reductase | 2 Cob(II)yrinate a,c diamide + Nicotinamide adenine dinucleotide - reduced → 2 Cob(I)yrinate a,c diamide + H+ + Nicotinamide adenine dinucleotide | cytosol | - | ALW85_RS03325 | -
Cob(I)yrinic acid a,c-diamide adenosyltransferase | ATP + Cob(I)yrinate a,c diamide + H+ → Adenosyl cobyrinate diamide + Inorganic triphosphate | cytosol | 2.5.1.17 | ALW85_RS03325 | -
Adenosylcobyric acid synthase (glutamine-hydrolysing) | Adenosyl cobyrinate diamide + 4 ATP + 4 L-Glutamine + 4 H2O → Adenosyl-cobyric acid + 4 ADP + 4 L-Glutamate + 4 H+ + 4 Phosphate | cytosol | 6.3.5.10 | - | -
Adenosylcobinamide-phosphate synthase | Adenosyl-cobyric acid + D-1-Aminopropan-2-ol O-phosphate + ATP → Adenosyl cobinamide phosphate + ADP + H+ + Phosphate | cytosol | 6.3.1.10 | - | -
Adenosyl cobinamide phosphate guanyltransferase | Adenosyl cobinamide phosphate + GTP + H+ → Adenosine-GDP-cobinamide + Diphosphate | cytosol | 2.7.7.62 | - | -
Adenosylcobalamin 5'-phosphate synthase | Adenosine-GDP-cobinamide + N1-(alpha-D-ribosyl)-5,6-dimethylbenzimidazole → Adenosylcobalamin + GMP + H+ | cytosol | 2.7.8.26 | - | -
Dihydrofolate synthase | ATP + Dihydropteroate + L-Glutamate → ADP + 7,8-Dihydrofolate + H+ + Phosphate | cytosol | 6.3.2.12, 6.3.2.17 | ALW85_RS03635 | -
Dihydrofolate reductase | 7,8-Dihydrofolate + H+ + Nicotinamide adenine dinucleotide phosphate - reduced ⇌ Nicotinamide adenine dinucleotide phosphate + 5,6,7,8-Tetrahydrofolate | cytosol | 1.5.1.3 | ALW85_RS02990 | -
Glutamyl-tRNA synthetase | ATP + L-Glutamate + TRNA (Glu) → AMP + L-Glutamyl-tRNA(Glu) + Diphosphate | cytosol | 6.1.1, 6.1.1.17, 6.1.1.24 | ALW85_RS08480 | -
Glutamyl-tRNA reductase | L-Glutamyl-tRNA(Glu) + H+ + Nicotinamide adenine dinucleotide phosphate - reduced → L-Glutamate 1-semialdehyde + Nicotinamide adenine dinucleotide phosphate + TRNA (Glu) | cytosol | 1.2.1.70 | ALW85_RS09960 | -
Glutamate-1-semialdehyde aminotransferase | L-Glutamate 1-semialdehyde ⇌ 5-Amino-4-oxopentanoate | cytosol | 5.4.3.8 | ALW85_RS074509 | -
Porphobilinogen synthase | 2 5-Amino-4-oxopentanoate → H+ + 2 H2O + Porphobilinogen | cytosol | 4.2.1.24 | ALW85_RS12820 | -
Hydroxymethylbilane synthase | H2O + 4 Porphobilinogen → Hydroxymethylbilane + 4 Ammonium | cytosol | 2.5.1.61, 4.3.1.8 | ALW85_RS03105 | -
Uroporphyrinogen-III synthase | Hydroxymethylbilane → H2O + Uroporphyrinogen III | cytosol | 4.2.1.75 | ALW85_RS03110 | -
Uroporphyrinogen methyltransferase | 2 S-Adenosyl-L-methionine + Uroporphyrinogen III → 2 S-Adenosyl-L-homocysteine + Dihydrosirohydrochlorin + H+ | cytosol | 2.1.1.107 | ALW85_RS02810 | -
Sirohydrochlorin cobaltochelatase | Co2+ + Dihydrosirohydrochlorin → Cobalt-precorrin-2 + 3 H+ | cytosol | 4.99.1.3 | - | -
Precorrin-2 C20-methyltransferase | S-Adenosyl-L-methionine + Cobalt-precorrin-2 → S-Adenosyl-L-homocysteine + Cobalt-precorrin 3 + H+ | cytosol | 2.1.1.151 | - | -
Precorrin-3B C17-methyltransferase | S-Adenosyl-L-methionine + Cobalt-precorrin 3 → S-Adenosyl-L-homocysteine + Cobalt-precorrin 4 | cytosol | 2.1.1.131 | - | -
Precorrin-4 C11-methyltransferase | S-Adenosyl-L-methionine + Cobalt-precorrin 4 → S-Adenosyl-L-homocysteine + Cobalt-precorrin 5 + H+ | cytosol | 2.1.1.133 | ALW85_RS02810 | -
Precorrin-5 C1-methyltransferase | S-Adenosyl-L-methionine + Cobalt-precorrin 5 + H2O → Acetaldehyde + S-Adenosyl-L-homocysteine + Cobalt-precorrin 6 + H+ | cytosol | 2.1.1.- | - | -
Precorrin-6A reductase | Cobalt-precorrin 6 + H+ + Nicotinamide adenine dinucleotide phosphate - reduced → Cobalt-dihydro-precorrin 6 + Nicotinamide adenine dinucleotide phosphate | cytosol | 1.3.1.54 | - | -
3,4-Dihydroxy-2-butanone-4-phosphate synthase | D-Ribulose 5-phosphate → 3,4-dihydroxy-2-butanone 4-phosphate + Formate + H+ | cytosol | 4.1.99.12 | ALW85_RS13330 | -
Riboflavin synthase | 4-(1-D-Ribitylamino)-5-aminouracil + 3,4-dihydroxy-2-butanone 4-phosphate → 6,7-Dimethyl-8-(1-D-ribityl)lumazine + 2 H2O + Phosphate | cytosol | 2.5.1.78, 2.5.1.9 | (ALW85_RS13335) or (ALW85_RS13325) | -
1-deoxy-D-xylulose 5-phosphate synthase | Glyceraldehyde 3-phosphate + H+ + Pyruvate → CO2 + 1-deoxy-D-xylulose 5-phosphate | cytosol | 2.2.1.7 | ALW85_RS06030 | -
1-deoxy-D-xylulose reductoisomerase | 1-deoxy-D-xylulose 5-phosphate + H+ + Nicotinamide adenine dinucleotide phosphate - reduced → 2-C-methyl-D-erythritol 4-phosphate + Nicotinamide adenine dinucleotide phosphate | cytosol | 1.1.1.267 | ALW85_RS08910 | -
2-C-methyl-D-erythritol 4-phosphate cytidylyltransferase | 2-C-methyl-D-erythritol 4-phosphate + CTP + H+ → 4-(cytidine 5'-diphospho)-2-C-methyl-D-erythritol + Diphosphate | cytosol | 2.7.7.60 | ALW85_RS07395 | -
4-(cytidine 5'-diphospho)-2-C-methyl-D-erythritol kinase | 4-(cytidine 5'-diphospho)-2-C-methyl-D-erythritol + ATP → 2-phospho-4-(cytidine 5'-diphospho)-2-C-methyl-D-erythritol + ADP + H+ | cytosol | 2.7.1.148 | (ALW85_RS01035) and (ALW85_RS01040) and (ALW85_RS01045) and (ALW85_RS01050) and (ALW85_RS01055) and (ALW85_RS01060) and (ALW85_RS01065) and (ALW85_RS01070) and (ALW85_RS01075) | -
2-C-methyl-D-erythritol 2,4-cyclodiphosphate synthase | 2-phospho-4-(cytidine 5'-diphospho)-2-C-methyl-D-erythritol → 2-C-methyl-D-erythritol 2,4-cyclodiphosphate + CMP | cytosol | 4.6.1.12 | ALW85_RS07340 | -
Folate reductase | Folate + Nicotinamide adenine dinucleotide phosphate - reduced → 7,8-Dihydrofolate + Nicotinamide adenine dinucleotide phosphate | cytosol | 1.5.1.3 | ALW85_RS02990 | -
Hydroxymethylpyrimidine kinase (ATP) | 4-Amino-5-hydroxymethyl-2-methylpyrimidine + ATP → 4-Amino-2-methyl-5-phosphomethylpyrimidine + ADP + H+ | cytosol | 2.7.1.49 | ALW85_RS07460 | -
Phosphomethylpyrimidine kinase | 4-Amino-2-methyl-5-phosphomethylpyrimidine + ATP → 2-Methyl-4-amino-5-hydroxymethylpyrimidine diphosphate + ADP | cytosol | 2.7.4.7 | ALW85_RS07460 | -
NAD kinase | ATP + Nicotinamide adenine dinucleotide → ADP + H+ + Nicotinamide adenine dinucleotide phosphate | cytosol | 2.7.1.23 | ALW85_RS07730 | -
Nicotinate-mononucleotide adenylyltransferase | ATP + Deamino-NAD+ + L-Glutamine + H2O → AMP + L-Glutamate + H+ + Nicotinamide adenine dinucleotide + Diphosphate | cytosol | 6.3.5.1 | ALW85_RS00935 | -
Phenylalanyl-tRNA synthetase | ATP + L-Phenylalanine + TRNA(Phe) → AMP + L-Phenylalanyl-tRNA(Phe) + Diphosphate | cytosol | 6.1.1.20 | (ALW85_RS04985) and (ALW85_RS04990) | -
Quinolinate synthase | Dihydroxyacetone phosphate + Iminoaspartate → 2 H2O + Phosphate + Quinolinate | cytosol | 2.5.1.72 | ALW85_RS00380 | -
Riboflavin kinase | ATP + Riboflavin → ADP + FMN + H+ | cytosol | 2.7.1.26 | ALW85_RS05960 | -
FMN adenylyltransferase | ATP + FMN + H+ → Flavin adenine dinucleotide oxidized + Diphosphate | cytosol | 2.7.7.2 | ALW85_RS05960 | -
L threonine phosphate decarboxylase | H+ + L-Threonine O-3-phosphate → D-1-Aminopropan-2-ol O-phosphate + CO2 | cytosol | 4.1.1.81 | - | -
Thiamine kinase | ATP + Thiamin → ADP + H+ + Thiamin monophosphate | cytosol | 2.7.1.89 | - | -
Thiamine-phosphate kinase | ATP + Thiamin monophosphate → ADP + Thiamine diphosphate | cytosol | 2.7.4.16 | ALW85_RS13345 | -

Genes: ALW85_RS04145, ALW85_RS01035, ALW85_RS01040, ALW85_RS01045, ALW85_RS01050, ALW85_RS01055, ALW85_RS01060, ALW85_RS01065, ALW85_RS01070, ALW85_RS01075, ALW85_RS02810, ALW85_RS03325, ALW85_RS13330, ALW85_RS02990, ALW85_RS03635, ALW85_RS08910, ALW85_RS06030, ALW85_RS05960, ALW85_RS074509, ALW85_RS09960, ALW85_RS08480, ALW85_RS03105, ALW85_RS07460, ALW85_RS07340, ALW85_RS07395, ALW85_RS07730, ALW85_RS00935, ALW85_RS04985, ALW85_RS04990, ALW85_RS12820, ALW85_RS00380, ALW85_RS13335, ALW85_RS13325, ALW85_RS13345, ALW85_RS03110

Subsystem: Vitamins & Cofactor Biosynthesis